Murein Recycling in an organism or community that the file does not name
Subsystem of bin72.mdl (vicru93/Community-scale-metabolic-modelling-in-AD), a genome-scale metabolic model of an organism or community that the file does not name. It holds 8 reactions and 8 genes.
The model file names no subsystems; reactions are grouped by the subsystem or pathway that their identifiers have in BiGG, VMH, KEGG or MetaCyc, so a group may be only a fragment of its pathway.

1. murein D,D-endopeptidase (murein4px4p) (periplasm)
   H2O + two disacharide linked murein units, tetrapeptide corsslinked tetrapeptide (A2pm->D-ala) (middle of chain) ⇌ two linked disacharide tetrapeptide murein units (uncrosslinked, middle of chain)  (cytosol)
   Genes: bin72.fa_assembly.RAST.CDS.1328_mRNA and bin72.fa_assembly.RAST.CDS.1328
   MetaNetX MNXR101434

2. UDP-N-acetylmuramoyl-L-alanyl-D-gamma-glutamyl-meso-2,6-diaminopimelate-D-alanine L,D-carboxypeptidase
   H2O + UDP-N-acetylmuramoyl-L-alanyl-D-gamma-glutamyl-meso-2,6-diaminopimelate-D-alanine ⇌ D-Alanine + UDP-N-acetylmuramoyl-L-alanyl-D-gamma-glutamyl-meso-2-6-diaminopimelate  (cytosol)
   Genes: bin72.fa_assembly.RAST.CDS.458 and bin72.fa_assembly.RAST.CDS.458_mRNA
   MetaNetX MNXR136006

3. N-Acetyl-D-glucosamine(anhydrous)N-Acetylmuramyl-tripeptide amidase
   H2O + N-Acetyl-D-glucosamine(anhydrous)N-Acetylmuramyl-tripeptide ⇌ L-alanine-D-glutamate-meso-2,6-diaminoheptanedioate + N-Acetyl-D-glucosamine(anhydrous)N-Acetylmuramic acid  (cytosol)
   Genes: bin72.fa_assembly.RAST.CDS.2969_mRNA and bin72.fa_assembly.RAST.CDS.2969
   MetaNetX MNXR95543

4. anhydrous-N-Acetylmuramyl-tripeptide amidase
   H2O + 1,6-anhydrous-N-Acetylmuramyl-tripeptide ⇌ L-alanine-D-glutamate-meso-2,6-diaminoheptanedioate + 1,6-anhydrous-N-Acetylmuramate  (cytosol)
   Genes: bin72.fa_assembly.RAST.CDS.2969_mRNA and bin72.fa_assembly.RAST.CDS.2969
   MetaNetX MNXR95792

5. 1,6-anhydrous-N-Acetylmuramate kinase
   H2O + ATP + 1,6-anhydrous-N-Acetylmuramate → ADP + MurNAc 6-phosphate  (cytosol)
   Genes: (bin72.fa_assembly.RAST.CDS.52_mRNA and bin72.fa_assembly.RAST.CDS.52) or bin72.fa_assembly.RAST.CDS.52
   MetaNetX MNXR95840

6. anhydrous-N-Acetylmuramyl-tetrapeptide amidase
   H2O + 1,6-anhydrous-N-Acetylmuramyl-tetrapeptide ⇌ L-alanine-D-glutamate-meso-2,6-diaminoheptanedioate-D-alanine + 1,6-anhydrous-N-Acetylmuramate  (cytosol)
   Genes: bin72.fa_assembly.RAST.CDS.2969_mRNA and bin72.fa_assembly.RAST.CDS.2969
   MetaNetX MNXR95793

7. N-Acetyl-D-glucosamine(anhydrous)N-Acetylmuramyl-tetrapeptide amidase
   H2O + N-Acetyl-D-glucosamine(anhydrous)N-Acetylmuramyl-tetrapeptide ⇌ L-alanine-D-glutamate-meso-2,6-diaminoheptanedioate-D-alanine + N-Acetyl-D-glucosamine(anhydrous)N-Acetylmuramic acid  (cytosol)
   Genes: bin72.fa_assembly.RAST.CDS.2969_mRNA and bin72.fa_assembly.RAST.CDS.2969
   MetaNetX MNXR95546

8. murein D,D-endopeptidase (murein4px4px4p) (periplasm)
   H2O + three disacharide linked murein units (tetrapeptide crosslinked tetrapeptide (A2pm->D-ala) & tetrapeptide corsslinked tetrapeptide (A2pm->D-ala)) (middle of chain) ⇌ three disacharide linked murein units (tetrapeptide crosslinked tetrapeptide (A2pm->D-ala), one uncrosslinked tetrapaptide) (middle of chain)  (cytosol)
   Genes: bin72.fa_assembly.RAST.CDS.1328_mRNA and bin72.fa_assembly.RAST.CDS.1328
   MetaNetX MNXR101437